tyrosine biosynthesis II in an organism or community that the file does not name
Subsystem of Oxford Tomato Core Model (rtsantos3/RiceMM), a genome-scale metabolic model of an organism or community that the file does not name. It holds 3 reactions.

reaction | equation | compartment | EC | gene rule | PMID
CHORISMATEMUT_RXN_p: CHORISMATEMUT-RXN:Chorismate mutase | Chorismate => Prephenate | plastid | 5.4.99.5 | - | -
PREPHENATE_TRANSAMINE_RXN_p: PREPHENATE-TRANSAMINE-RXN:glutamate-prephenate aminotransferase | L-Glutamate + Prephenate => CPD-659 + 2-KETOGLUTARATE | plastid | 2.6.1.79 | - | -
RXN_5682_p: RXN-5682:NIL | NADP + CPD-659 => CARBON-DIOXIDE + L-Tyrosine + NADPH | plastid | 1.3.1.43 | - | -